One subsystem of SRR9275141.asm1 (Gibbons-Lab/2021_microbiome_course_data), a genome-scale metabolic model of an organism or community that the file does not name: 4 reactions and 1 gene.
The model file names no subsystems; reactions are grouped by the subsystem or pathway that their identifiers have in BiGG, VMH, KEGG or MetaCyc, so a group may be only a fragment of its pathway.

1. Hydroxymethylglutaryl CoA reductase, EC 1.1.1.34
   CoA + R Mevalonate + 2 NADP+ <-> 2 H+ + Hydroxymethylglutaryl CoA + 2 NADPH  (cytosol)

2. Mevalonate kinase  atp, EC 2.7.1.36
   ATP + R Mevalonate -> R 5 Phosphomevalonate + ADP + H+  (cytosol)
   Genes: k141_13_19

3. Phosphomevalonate kinase, EC 2.7.4.2
   R 5 Phosphomevalonate + ATP -> R 5 Diphosphomevalonate + ADP  (cytosol)

4. Diphosphomevalonate decarboxylase, EC 4.1.1.33
   R 5 Diphosphomevalonate + ATP -> ADP + CO2 + Isopentenyl diphosphate + Phosphate  (cytosol)

Subsystem: Sterol Biosynthesis